Nitrogen metabolism in Bacillus cereus AH1273
Subsystem of AGORA2 Bacillus cereus AH1273, a genome-scale metabolic model of Bacillus cereus AH1273, version 2.01. It holds 5 reactions and 2 genes.

1. carbamate hydro-lyase (CBMTHL), EC 4.2.1.104
   Cyanate + H2O -> Carbamate  (cytosol)
   Genes: BCERE0030_RS24035
   MetaNetX MNXR17227

2. carbamate hydro-lyase (CBMTHL2), EC 4.2.1.104
   Carbamate + 2 H+ <-> CO2 + Ammonium  (cytosol)
   Genes: BCERE0030_RS24035
   MetaNetX MNXR81877

3. Cyanate C-N-lyase (CYNTCNL)
   Cyanate + H+ + Bicarbonate <-> Carbamate + CO2  (cytosol)
   Genes: BCERE0030_RS24035

4. nitric oxide dioxygenase (NODOx), EC 1.14.12.17
   NADH + 2 Nitric oxide + 2 O2 -> H+ + NAD+ + 2 Nitrate  (cytosol)
   Genes: BCERE0030_RS07015
   MetaNetX MNXR3849

5. nitric oxide dioxygenase (NODOy), EC 1.14.12.17
   NADPH + 2 Nitric oxide + 2 O2 -> H+ + NADP+ + 2 Nitrate  (cytosol)
   Genes: BCERE0030_RS07015
   MetaNetX MNXR3850

Genes: BCERE0030_RS24035, BCERE0030_RS07015